# Phenylalanine metabolism - Burkholderia sp. CCGE1003
KEGG pathway bgf00360
Organism: Burkholderia sp. CCGE1003 (Prokaryotes > Bacteria > Betaproteobacteria > Burkholderia)
The steps and any description are KEGG's general ones. This genome's genes are matched to them by orthology.
Class: Metabolism > Amino acid metabolism

## Phenylacetate degradation, phenylaxetate => acetyl-CoA/succinyl-CoA (module M00878, partly present)
1) Phenylacetic acid => Phenylacetyl-CoA. ATP + Phenylacetic acid + CoA <=> AMP + Diphosphate + Phenylacetyl-CoA (R02539, EC 6.2.1.30). Catalysed by phenylacetate-CoA ligase: BC1003_3076.
2) Phenylacetyl-CoA => 2-(1,2-Epoxy-1,2-dihydrophenyl)acetyl-CoA. Phenylacetyl-CoA + Oxygen + NADPH + H+ <=> 2-(1,2-Epoxy-1,2-dihydrophenyl)acetyl-CoA + H2O + NADP+ (R09838, EC 1.14.13.149). Catalysed by ring-1,2-phenylacetyl-CoA epoxidase subunit PaaA: BC1003_3259; ring-1,2-phenylacetyl-CoA epoxidase subunit PaaB: BC1003_3260; ring-1,2-phenylacetyl-CoA epoxidase subunit PaaC: BC1003_3261; ring-1,2-phenylacetyl-CoA epoxidase subunit PaaD: BC1003_3262; ring-1,2-phenylacetyl-CoA epoxidase subunit PaaE: BC1003_3263.
3) 2-(1,2-Epoxy-1,2-dihydrophenyl)acetyl-CoA <=> 2-Oxepin-2(3H)-ylideneacetyl-CoA (R09837, EC 5.3.3.18). Catalysed by 2-(1,2-epoxy-1,2-dihydrophenyl)acetyl-CoA isomerase: BC1003_3074.
4) 2-Oxepin-2(3H)-ylideneacetyl-CoA => 3-Oxo-5,6-dehydrosuberyl-CoA semialdehyde. Reaction R09836. No gene is listed for this step.
5) 3-Oxo-5,6-dehydrosuberyl-CoA semialdehyde => 3-Oxo-5,6-dehydrosuberyl-CoA. Reaction R09820. No gene is listed for this step.
6) 3-Oxo-5,6-dehydrosuberyl-CoA => 5-Carboxy-2-pentenoyl-CoA. 3-Oxo-5,6-dehydrosuberyl-CoA + CoA <=> 5-Carboxy-2-pentenoyl-CoA + Acetyl-CoA (R09839, EC 2.3.1.223). Catalysed by 2-(1,2-epoxy-1,2-dihydrophenyl)acetyl-CoA isomerase: BC1003_3074.
7) 5-Carboxy-2-pentenoyl-CoA => (3S)-3-Hydroxyadipyl-CoA. 5-Carboxy-2-pentenoyl-CoA + H2O <=> (3S)-3-Hydroxyadipyl-CoA (R06942, EC 4.2.1.17). Catalysed by enoyl-CoA hydratase: BC1003_3071.
8) (3S)-3-Hydroxyadipyl-CoA => 3-Oxoadipyl-CoA. (3S)-3-Hydroxyadipyl-CoA + NAD+ <=> 3-Oxoadipyl-CoA + NADH + H+ (R06941, EC 1.1.1.157). Catalysed by 3-hydroxybutyryl-CoA dehydrogenase: BC1003_2292, BC1003_4645.
9) 3-Oxoadipyl-CoA => Succinyl-CoA. Reaction R00829. No gene is listed for this step.

## Further reactions
trans-Cinnamate => cis-3-(3-Carboxyethenyl)-3,5-cyclohexadiene-1,2-diol. trans-Cinnamate + Oxygen + NADH + H+ <=> cis-3-(3-Carboxyethenyl)-3,5-cyclohexadiene-1,2-diol + NAD+ (R06783, EC 1.14.12.19). Catalysed by 3-phenylpropionate/trans-cinnamate dioxygenase ferredoxin reductase component: BC1003_5029; 3-phenylpropionate/trans-cinnamate dioxygenase ferredoxin component: BC1003_5017.
trans-3-Hydroxycinnamate => trans-2,3-Dihydroxycinnamate. trans-3-Hydroxycinnamate + Oxygen + NADH + H+ <=> trans-2,3-Dihydroxycinnamate + H2O + NAD+ (R06787, EC 1.14.13.127). Catalysed by 3-(3-hydroxy-phenyl)propionate hydroxylase: BC1003_4885.
2-Hydroxy-2,4-pentadienoate => 4-Hydroxy-2-oxopentanoate. 2-Hydroxy-2,4-pentadienoate + H2O <=> 4-Hydroxy-2-oxopentanoate (R02601, EC 4.2.1.80). Catalysed by 2-keto-4-pentenoate hydratase: BC1003_4691, BC1003_1851.
3-(3-Hydroxyphenyl)propanoic acid => 3-(2,3-Dihydroxyphenyl)propanoate. 3-(3-Hydroxyphenyl)propanoic acid + Oxygen + NADH + H+ <=> 3-(2,3-Dihydroxyphenyl)propanoate + H2O + NAD+ (R06786, EC 1.14.13.127). Catalysed by 3-(3-hydroxy-phenyl)propionate hydroxylase: BC1003_4885.
Phenylpropanoate => cis-3-(Carboxy-ethyl)-3,5-cyclo-hexadiene-1,2-diol. Phenylpropanoate + Oxygen + NADH + H+ <=> cis-3-(Carboxy-ethyl)-3,5-cyclo-hexadiene-1,2-diol + NAD+ (R06782, EC 1.14.12.19). Catalysed by 3-phenylpropionate/trans-cinnamate dioxygenase ferredoxin reductase component: BC1003_5029; 3-phenylpropionate/trans-cinnamate dioxygenase ferredoxin component: BC1003_5017.
Phenylacetyl-CoA => Phenylacetic acid. Phenylacetyl-CoA + H2O <=> Phenylacetic acid + CoA (R09840, EC 3.1.2.-). Catalysed by acyl-CoA thioesterase: BC1003_3075.
Phenylpyruvate <=> L-Phenylalanine. L-Phenylalanine + 2-Oxoglutarate <=> Phenylpyruvate + L-Glutamate (R00694, EC 2.6.1.57, 2.6.1.9). Catalysed by histidinol-phosphate aminotransferase: BC1003_0308, BC1003_2604, BC1003_3159; aromatic-amino-acid transaminase: BC1003_2271, BC1003_3749.
D-Phenylalanine => Phenylpyruvate. D-Phenylalanine + H2O + Quinone <=> Phenylpyruvate + Ammonia + Hydroquinone (R01374, EC 1.4.5.1). Catalysed by D-amino-acid dehydrogenase: BC1003_3188, BC1003_2581.
Phenylpyruvate => 2-Hydroxyphenylacetate. Phenylpyruvate + Oxygen <=> 2-Hydroxyphenylacetate + CO2 (R01372, EC 1.13.11.27). Catalysed by 4-hydroxyphenylpyruvate dioxygenase: BC1003_3268, BC1003_4434, BC1003_6010.
Phenylacetaldehyde <=> Phenylacetic acid. Phenylacetaldehyde + NAD+ + H2O <=> Phenylacetic acid + NADH + H+ (R02536, EC 1.2.1.39). Catalysed by phenylacetaldehyde dehydrogenase: BC1003_3866.
D-Phenylalanine <=> Phenylpyruvate. D-Phenylalanine + 2-Oxoglutarate <=> Phenylpyruvate + D-Glutamate (R01582, EC 2.6.1.21). Catalysed by D-alanine transaminase: BC1003_0238.
2-Phenylacetamide => Phenylacetic acid. 2-Phenylacetamide + H2O <=> Phenylacetic acid + Ammonia (R02540, EC 3.5.1.4). Catalysed by amidase: BC1003_0145, BC1003_3887, BC1003_5246, BC1003_1717, BC1003_1721.
